Iron uptake and metabolism in an organism or community that the file does not name
Subsystem of SRR9222247.asm1 (Gibbons-Lab/2021_microbiome_course_data), a genome-scale metabolic model of an organism or community that the file does not name. It holds 6 reactions and 6 genes.
The model file names no subsystems; reactions are grouped by the subsystem or pathway that their identifiers have in BiGG, VMH, KEGG or MetaCyc, so a group may be only a fragment of its pathway.

- ATP [cytosol] + Fe(III)dicitrate [periplasm] + H2O [cytosol] → ADP [cytosol] + Fe(III)dicitrate [cytosol] + H+ [cytosol] + Phosphate [cytosol]. Iron transport from ferric dicitrate via ABC system  periplasm, encoded by (k79_43_10 and k79_43_11) or (k79_43_11 and k79_43_9) or (k79_56_64 and k79_56_65).
- 2 Citrate + Iron (Fe3+) ⇌ Fe(III)dicitrate in the cytosol. Ferric dicitrate chelation, spontaneous (no gene).
- Ferrypyoverdine P putida KT2440 specific [extracellular space] + H+ [periplasm] → Ferrypyoverdine P putida KT2440 specific [periplasm] + H+ [cytosol]. Ferrypioverdine  Pputida specific  Ton dependent transport, no gene assigned.
- 2 Ferrypyoverdine P putida KT2440 specific + Reduced pyrroloquinoline-quinone ⇌ 2 Fe2+ + 2 H+ + Pyrroloquinoline-quinone + 2 Pyoverdine P putida specific in the periplasm. Ferrypyoverdine  dissociation reduction  Pputida specific, no gene assigned.
- ATP [cytosol] + H2O [cytosol] + Pyoverdine P putida specific [periplasm] → ADP [cytosol] + H+ [cytosol] + Phosphate [cytosol] + Pyoverdine P putida specific [extracellular space]. Pyoverdine export system, encoded by k79_48_23.
- Iron (Fe3+) + Pyoverdine P putida specific ⇌ Ferrypyoverdine P putida KT2440 specific in the extracellular space. Ferripyoverdine complex formation  P putida KT2440 specific, spontaneous (no gene).

Genes: k79_43_10, k79_43_11, k79_43_9, k79_56_64, k79_56_65, k79_48_23